One subsystem of AGORA2 Agrobacterium tumefaciens CCNWGS0286, a genome-scale metabolic model of Agrobacterium tumefaciens CCNWGS0286, version 2.01: 12 reactions and 14 genes.

- 1-Pyrroline-5-carboxylate + 2 H2O + NAD+ => L-glutamate + H+ + NADH in the cytosol. 1-pyrroline-5-carboxylate dehydrogenase (EC 1.5.1.12), encoded by ATCR1_RS20000.
- 2-Oxoglutarate + L-alanine <=> L-glutamate + Pyruvate in the cytosol. L-Alanine Transaminase (EC 2.6.1.2), no gene assigned.
- ATP + L-glutamate + Ammonium => ADP + L-glutamine + H+ + phosphate in the cytosol. Glutamine Synthetase (EC 6.3.1.2), encoded by 1082932.3.3688_18.peg.
- L-glutamine + H2O => L-glutamate + Ammonium in the cytosol. glutaminase (EC 1.4.1.13, 1.4.7.1, 3.5.1.2, 3.5.1.38, 4.3.3.6, 6.3.4.2, 6.3.5.2, 6.3.5.4, 6.3.5.5), encoded by 1082932.3.3606.peg.
- L-glutamate + H2O + NAD+ => 2-Oxoglutarate + H+ + NADH + Ammonium in the cytosol. glutamate dehydrogenase (NAD) (EC 1.4.1.4), encoded by 1082932.3.2084_7.peg or 1082932.3.4953.peg.
- 4-Aminobutanoate + 2-Oxoglutarate => L-glutamate + Succinic semialdehyde in the cytosol. 4-aminobutyrate transaminase (EC 2.6.1.19), encoded by ATCR1_RS23830.
- L-glutamate + H2O + NADP+ <=> 2-Oxoglutarate + H+ + NADPH + Ammonium in the cytosol. glutamate dehydrogenase (NADP) (EC 1.4.1.4), encoded by 1082932.3.4953.peg.
- 2-Oxoglutarate + D-alanine <=> D-Glutamate + Pyruvate in the cytosol. D-alanine transaminase (EC 2.6.1.21), encoded by ATCR1_RS05410.
- D-Glutamate <=> L-glutamate in the cytosol. glutamate racemase (EC 5.1.1.3), encoded by 1082932.3.3597.peg.
- 2 L-glutamate + NADP+ <=> 2-Oxoglutarate + L-glutamine + H+ + NADPH in the cytosol. L-Glutamate:NADP+ oxidoreductase (transaminating) (EC 1.4.1.13), encoded by (ATCR1_RS16195 or ATCR1_RS13130) and ATCR1_RS13135.
- 2-Oxoglutarate + L-glutamine + H+ + NADH => 2 L-glutamate + NAD+ in the cytosol. glutamate synthase (NADH2) (EC 1.4.1.13), encoded by 1082932.3.2678_1.peg or 1082932.3.2680_2.peg or 1082932.3.3290_1.peg.
- L-Glutamate 5-semialdehyde + H2O + NAD+ => L-glutamate + 2 H+ + NADH in the cytosol. 1-pyrroline-5-carboxylate dehydrogenase (EC 1.5.1.12), encoded by ATCR1_RS20000.

Genes: ATCR1_RS23830, ATCR1_RS05410, 1082932.3.3688_18.peg, 1082932.3.2084_7.peg, 1082932.3.4953.peg, 1082932.3.3606.peg, ATCR1_RS16195, ATCR1_RS13130, ATCR1_RS13135, 1082932.3.3597.peg, 1082932.3.2678_1.peg, 1082932.3.2680_2.peg, 1082932.3.3290_1.peg, ATCR1_RS20000

Subsystem: Glutamate metabolism